One subsystem of Phenylobacterium-zucineum (paromita98/RECONSTRUCTION-OF-GENOME-SCALE-METABOLIC-MODEL), a genome-scale metabolic model of Phenylobacterium zucineum: 5 reactions.

- Glucose-1-phosphate ⇌ D-glucose-6-phosphate in the cytosol. alpha-D-Glucose 1-phosphate 1,6-phosphomutase (EC 5.4.2.2, 2.7.5.1), no gene assigned.
- Ribose 1-phosphate ⇌ ribose-5-phosphate in the cytosol. D-Ribose 1,5-phosphomutase (EC 5.4.2.2, 2.7.5.1), no gene assigned.
- alpha-D-Hexose 1-phosphate ⇌ alpha-D-Hexose 6-phosphate in the cytosol. alpha-D-Hexose 1-phosphate 1,6-phosphomutase (EC 5.4.2.2, 2.7.5.1), no gene assigned.
- Glucose-1-phosphate ⇌ beta-D-Glucose 6-phosphate in the cytosol. alpha-D-glucose 1,6-phosphomutase (EC 5.4.2.2, 2.7.5.1), no gene assigned.
- Ribose 1-phosphate ⇌ alpha-D-Ribose 5-phosphate in the cytosol. D-Ribose 1,5-phosphomutase (EC 5.4.2.2, 2.7.5.1), no gene assigned.

Subsystem: glycogen biosynthesis I (from ADP-D-Glucose)